1,4-dimethylbenzene degradation to 4-methylbenzoate in Diaphorobacter nitroreducens
Subsystem of Diaphorobacter-nitroreducens (paromita98/RECONSTRUCTION-OF-GENOME-SCALE-METABOLIC-MODEL), a genome-scale metabolic model of Diaphorobacter nitroreducens. It holds 14 reactions and 6 genes.

reaction | equation | compartment | EC | gene rule | PMID
rxn00957_c0: 4-hydroxybenzaldehyde:NAD+ oxidoreductase | H2O + NAD + p-Hydroxybenzaldehyde <-> 2 H+ + NADH + 4-Hydroxybenzoate | cytosol | 1.2.1.28 | NZ_CP016278_1_1242317_1243792 or NZ_CP016278_1_2094797_2096215 or NZ_CP016278_1_470305_468872 or NZ_CP016278_1_747386_745956 | -
rxn01293_c0: Aromatic alcohol:NAD+ oxidoreductase | NAD + Phenylcarbinol <-> H+ + NADH + Benzaldehyde | cytosol | 1.1.1.90 | - | -
rxn01032_c0: Benzaldehyde:NAD+ oxidoreductase | H2O + NAD + Benzaldehyde <-> 2 H+ + NADH + Benzoate | cytosol | 1.2.1.29 | NZ_CP016278_1_1146172_1147626 or NZ_CP016278_1_1242317_1243792 or NZ_CP016278_1_2094797_2096215 or NZ_CP016278_1_470305_468872 | -
rxn01597_c0: cyclohexanol:NAD+ oxidoreductase | H+ + NADH + Cyclohexanone <-> NAD + Hexalin | cytosol | 1.1.1.90 | - | -
rxn01902_c0: Phenylethylalcohol:NAD+ oxidoreductase | NAD + 2-phenylethanol <-> H+ + NADH + alpha-Tolualdehyde | cytosol | 1.1.1.1 | - | -
rxn02996_c0: 4-Hydroxyphenylethanol:NAD+ oxidoreductase | NAD + Tyrosol <-> H+ + NADH + 4-Hydroxyphenylacetaldehyde | cytosol | 1.1.1.1 | - | -
rxn03547_c0: p-Cumic alcohol:NAD+ oxidoreductase | NAD + p-Cumic alcohol <-> H+ + NADH + Cuminaldehyde | cytosol | 1.1.1.90 | - | -
rxn03594_c0: 4-Methylbenzyl alcohol:NAD+ oxidoreductase | NAD + 4-Tolylcarbinol <-> H+ + NADH + p-Tolualdehyde | cytosol | 1.1.1.90 | - | -
rxn03601_c0: p-Methylbenzaldehyde:NADP+ oxidoreductase | H2O + NADP + p-Tolualdehyde <-> 2 H+ + NADPH + Toluate | cytosol | 1.2.1.7 | NZ_CP016278_1_1146172_1147626 or NZ_CP016278_1_1242317_1243792 or NZ_CP016278_1_225511_226860 or NZ_CP016278_1_470305_468872 | -
rxn03649_c0: Benzyl alcohol dehydrogenase | NAD + 3-methylbenzylalcohol <-> H+ + NADH + m-Tolualdehyde | cytosol | 1.1.1.90 | - | -
rxn03935_c0: rxn03935 | H2O + NADP + m-Tolualdehyde <-> 2 H+ + NADPH + m-toluate | cytosol | 1.2.1.7 | NZ_CP016278_1_1146172_1147626 or NZ_CP016278_1_1242317_1243792 or NZ_CP016278_1_225511_226860 or NZ_CP016278_1_470305_468872 | -
rxn03650_c0: rxn03650 | NAD + 2-Methylbenzyl alcohol <-> H+ + NADH + o-Tolualdehyde | cytosol | 1.1.1.90 | - | -
rxn03934_c0: rxn03934 | H2O + NADP + o-Tolualdehyde <-> 2 H+ + NADPH + o-Toluate | cytosol | 1.2.1.7 | NZ_CP016278_1_1146172_1147626 or NZ_CP016278_1_1242317_1243792 or NZ_CP016278_1_225511_226860 or NZ_CP016278_1_470305_468872 | -
rxn07482_c0: 3-hydroxybenzaldehyde:NAD+ oxidoreductase | H2O + NAD + 3-Hydroxybenzaldehyde <-> 2 H+ + NADH + 3-Hydroxybenzoate | cytosol | 1.2.1.28 | NZ_CP016278_1_1242317_1243792 or NZ_CP016278_1_2094797_2096215 or NZ_CP016278_1_470305_468872 or NZ_CP016278_1_747386_745956 | -

Genes: NZ_CP016278_1_1242317_1243792, NZ_CP016278_1_2094797_2096215, NZ_CP016278_1_470305_468872, NZ_CP016278_1_747386_745956, NZ_CP016278_1_1146172_1147626, NZ_CP016278_1_225511_226860